One subsystem of EMBL GEMs Pseudomonas fluorescens F113, a genome-scale metabolic model of Pseudomonas fluorescens F113: 3 reactions and 3 genes.
The model file names no subsystems; reactions are grouped by the subsystem or pathway that their identifiers have in BiGG, VMH, KEGG or MetaCyc, so a group may be only a fragment of its pathway.

reaction | equation | compartment | EC | gene rule | PMID
HPA permease | H+ [periplasm] + 3 Hydroxyphenylacetic acid [periplasm] → H+ [cytosol] + 3 Hydroxyphenylacetic acid [cytosol] | several | - | WP_014337824.1 or WP_014339688.1 | -
HPA monooxygenase | H+ + NADH + O2 + 3 Hydroxyphenylacetic acid → H2O + NAD+ + 3-4-Dihydroxyphenylacetate | cytosol | 1.14.14.9 | - | -
Phenylacetic acid transport via outer membrane porin | Phenylacetic acid [extracellular space] ⇌ Phenylacetic acid [periplasm] | several | - | WP_014337875.1 | -

Subsystem: Aromatic Acid Breakdown